iJN678 (SBRG/bigg_models_data): Riboflavin metabolism
Organism: Synechocystis sp. PCC 6803
10 reactions and 6 genes.

1. 3,4-Dihydroxy-2-butanone-4-phosphate synthase (DB4PS), EC 1.4.99.12
   D-Ribulose 5-phosphate => H+ + 3,4-dihydroxy-2-butanone 4-phosphate + Formate  (cytosplasm)
   Genes: sll1894

2. riboflavin synthase (RBFSa), EC 2.5.1.-
   3,4-dihydroxy-2-butanone 4-phosphate + 4-(1-D-Ribitylamino)-5-aminouracil => 2 H2O + Phosphate + 6,7-Dimethyl-8-(1-D-ribityl)lumazine  (cytosplasm)
   Genes: sll1282

3. riboflavin synthase(b) (RBFSb), EC 2.5.1.9
   2 6,7-Dimethyl-8-(1-D-ribityl)lumazine => Riboflavin + 4-(1-D-Ribitylamino)-5-aminouracil  (cytosplasm)
   Genes: sll0300

4. riboflavin kinase (RBFK), EC 2.7.1.26
   ATP + Riboflavin => ADP + H+ + FMN  (cytosplasm)
   Genes: slr1882

5. acid phosphatase (FMN) (ACP1(FMN)), EC 3.1.3.2
   H2O + FMN => Phosphate + Riboflavin  (cytosplasm)
   Genes: sll1108

6. FMN adenylyltransferase (FMNAT), EC 2.7.7.2
   ATP + H+ + FMN => Diphosphate + FAD  (cytosplasm)
   Genes: slr1882

7. GTP cyclohydrolase II (GTPCII), EC 3.5.4.25
   3 H2O + GTP => 2 H+ + Diphosphate + Formate + 2,5-Diamino-6-hydroxy-4-(5'-phosphoribosylamino)-pyrimidine  (cytosplasm)
   Genes: sll1894

8. diaminohydroxyphosphoribosylaminopyrimidine deaminase (DHPPDA), EC 3.5.4.26
   H+ + H2O + 2,5-Diamino-6-hydroxy-4-(5'-phosphoribosylamino)-pyrimidine => Ammonium + 5-Amino-6-(5'-phosphoribosylamino)uracil  (cytosplasm)
   Genes: slr0066

9. 5-amino-6-(5-phosphoribosylamino)uracil reductase (APRAUR), EC 1.1.1.193
   H+ + NADPH + 5-Amino-6-(5'-phosphoribosylamino)uracil => NADP+ + 5-Amino-6-(5'-phosphoribitylamino)uracil  (cytosplasm)
   Genes: slr0066

10. pyrimidine phosphatase (PMDPHT), EC 3.1.3.-
   H2O + 5-Amino-6-(5'-phosphoribitylamino)uracil => Phosphate + 4-(1-D-Ribitylamino)-5-aminouracil  (cytosplasm)

Genes: sll1108, slr0066, sll1894, slr1882, sll1282, sll0300